EMBL GEMs Staphylococcus equorum KS1039: Glycerolipid metabolism
Organism: Staphylococcus equorum KS1039
3 reactions and 4 genes.
The model file names no subsystems; reactions are grouped by the subsystem or pathway that their identifiers have in BiGG, VMH, KEGG or MetaCyc, so a group may be only a fragment of its pathway.

1. Alcohol dehydrogenase  glycerol  NADP, EC 1.1.1.72
   D-Glyceraldehyde + H+ + NADPH → Glycerol + NADP+  (cytosol)
   Genes: WP_056935097.1 or WP_056935327.1

2. Dihydroxyacetone kinase, EC 2.7.1.29
   ATP + Dihydroxyacetone → ADP + Dihydroxyacetone phosphate + H+  (cytosol)
   Genes: dhaK

3. D-Glyceraldehyde dehydrogenase, EC 1.2.1.3
   D-Glyceraldehyde + H2O + NAD+ → (R)-Glycerate + 2 H+ + NADH  (cytosol)
   Genes: WP_056936011.1